# Biosynthesis of amino acids - Cellulomonas flavigena
KEGG pathway cfl01230
Organism: Cellulomonas flavigena (Prokaryotes > Bacteria > Actinomycetota > Cellulomonas)
Projected from a reference pathway through KEGG orthologs, so not all of it need apply to this organism.
Class: Pathway map

This map presents a modular architecture of the biosynthesis pathways of twenty amino acids, which may be viewed as consisting of the core part and its extensions. The core part is the KEGG module for conversion of three-carbon compounds from glyceraldehyde-3P to pyruvate, together with the pathways around serine and glycine. This KEGG module is the most conserved one in the KEGG MODULE database and is found in almost all the completely sequenced genomes. The extensions are the pathways containing the reaction modules RM001, RM033, RM032, and RM002 for biosynthesis of branched-chain amino acids (left) and basic amino acids (bottom), and the pathways for biosynthesis of histidine and aromatic amino acids (top right). It is interesting to note that the so-called essential amino acids that cannot be synthesized in human and other organisms generally appear in these extensions. Furthermore, the bottom extension of basic amino acids appears to be most divergent containing multiple pathways for lysine biosynthesis and multiple gene sets for arginine biosynthesis.

## Valine/isoleucine biosynthesis, pyruvate => valine / 2-oxobutanoate => isoleucine (module M00019, complete in this genome)
Step 1: Pyruvate => (S)-2-Acetolactate. (S)-2-Acetolactate + CO2 <=> 2 Pyruvate (R00226, EC 2.2.1.6). Catalysed by acetolactate synthase I/II/III large subunit: Cfla_1163; acetolactate synthase I/III small subunit: Cfla_1164.
Step 2: (S)-2-Acetolactate <=> 3-Hydroxy-3-methyl-2-oxobutanoic acid (R05071, EC 1.1.1.86). Catalysed by ketol-acid reductoisomerase: Cfla_1165.
Step 3: 3-Hydroxy-3-methyl-2-oxobutanoic acid => (R)-2,3-Dihydroxy-3-methylbutanoate. (R)-2,3-Dihydroxy-3-methylbutanoate + NADP+ <=> 3-Hydroxy-3-methyl-2-oxobutanoic acid + NADPH + H+ (R04440, EC 1.1.1.86). Catalysed by ketol-acid reductoisomerase: Cfla_1165.
- Alternative to steps 2-3: (S)-2-Acetolactate => (R)-2,3-Dihydroxy-3-methylbutanoate. (R)-2,3-Dihydroxy-3-methylbutanoate + NADP+ <=> (S)-2-Acetolactate + NADPH + H+ (R04439, EC 1.1.1.86). Catalysed by ketol-acid reductoisomerase: Cfla_1165.
Step 4: (R)-2,3-Dihydroxy-3-methylbutanoate => 3-Methyl-2-oxobutanoic acid. (R)-2,3-Dihydroxy-3-methylbutanoate <=> 3-Methyl-2-oxobutanoic acid + H2O (R04441, EC 4.2.1.9). Catalysed by dihydroxy-acid dehydratase: Cfla_1130, Cfla_1134.
Step 5: 3-Methyl-2-oxobutanoic acid <=> L-Valine. L-Valine + 2-Oxoglutarate <=> 3-Methyl-2-oxobutanoic acid + L-Glutamate (R01214, EC 2.6.1.42). Catalysed by branched-chain amino acid aminotransferase: Cfla_1168, Cfla_1780, Cfla_3604.
Step 6: New starting compound: 2-Oxobutanoate => (S)-2-Aceto-2-hydroxybutanoate. Pyruvate + 2-Oxobutanoate <=> (S)-2-Aceto-2-hydroxybutanoate + CO2 (R08648, EC 2.2.1.6). Catalysed by acetolactate synthase I/II/III large subunit: Cfla_1163; acetolactate synthase I/III small subunit: Cfla_1164.
Step 7: (S)-2-Aceto-2-hydroxybutanoate <=> (R)-3-Hydroxy-3-methyl-2-oxopentanoate (R05069, EC 1.1.1.86). Catalysed by ketol-acid reductoisomerase: Cfla_1165.
Step 8: (R)-3-Hydroxy-3-methyl-2-oxopentanoate => (R)-2,3-Dihydroxy-3-methylpentanoate. (R)-2,3-Dihydroxy-3-methylpentanoate + NADP+ <=> (R)-3-Hydroxy-3-methyl-2-oxopentanoate + NADPH + H+ (R05068, EC 1.1.1.86). Catalysed by ketol-acid reductoisomerase: Cfla_1165.
Step 9: (R)-2,3-Dihydroxy-3-methylpentanoate => (S)-3-Methyl-2-oxopentanoic acid. (R)-2,3-Dihydroxy-3-methylpentanoate <=> (S)-3-Methyl-2-oxopentanoic acid + H2O (R05070, EC 4.2.1.9). Catalysed by dihydroxy-acid dehydratase: Cfla_1130, Cfla_1134.
Step 10: (S)-3-Methyl-2-oxopentanoic acid <=> L-Isoleucine. L-Isoleucine + 2-Oxoglutarate <=> (S)-3-Methyl-2-oxopentanoic acid + L-Glutamate (R02199, EC 2.6.1.42). Catalysed by branched-chain amino acid aminotransferase: Cfla_1168, Cfla_1780, Cfla_3604.

## Lysine biosynthesis, succinyl-DAP pathway, aspartate => lysine (module M00016, complete in this genome)
Step 1: L-Aspartate => 4-Phospho-L-aspartate. ATP + L-Aspartate <=> ADP + 4-Phospho-L-aspartate (R00480, EC 2.7.2.4). Catalysed by aspartate kinase: Cfla_3119.
Step 2: 4-Phospho-L-aspartate => L-Aspartate 4-semialdehyde. L-Aspartate 4-semialdehyde + Orthophosphate + NADP+ <=> 4-Phospho-L-aspartate + NADPH + H+ (R02291, EC 1.2.1.11). Catalysed by aspartate-semialdehyde dehydrogenase: Cfla_3118.
Step 3: L-Aspartate 4-semialdehyde => (2S,4S)-4-Hydroxy-2,3,4,5-tetrahydrodipicolinate. L-Aspartate 4-semialdehyde + Pyruvate <=> (2S,4S)-4-Hydroxy-2,3,4,5-tetrahydrodipicolinate + H2O (R10147, EC 4.3.3.7). Catalysed by 4-hydroxy-tetrahydrodipicolinate synthase: Cfla_1529.
Step 4: (2S,4S)-4-Hydroxy-2,3,4,5-tetrahydrodipicolinate => 2,3,4,5-Tetrahydrodipicolinate. 2,3,4,5-Tetrahydrodipicolinate + NAD+ + H2O <=> (2S,4S)-4-Hydroxy-2,3,4,5-tetrahydrodipicolinate + NADH + H+ (R04198, EC 1.17.1.8). Catalysed by 4-hydroxy-tetrahydrodipicolinate reductase: Cfla_1521. Alternatively: 2,3,4,5-Tetrahydrodipicolinate + NADP+ + H2O <=> (2S,4S)-4-Hydroxy-2,3,4,5-tetrahydrodipicolinate + NADPH + H+ (R04199, EC 1.17.1.8). Catalysed by 4-hydroxy-tetrahydrodipicolinate reductase: Cfla_1521.
Step 5: 2,3,4,5-Tetrahydrodipicolinate => N-Succinyl-2-L-amino-6-oxoheptanedioate. Succinyl-CoA + 2,3,4,5-Tetrahydrodipicolinate + H2O <=> CoA + N-Succinyl-2-L-amino-6-oxoheptanedioate (R04365, EC 2.3.1.117). Catalysed by 2,3,4,5-tetrahydropyridine-2,6-dicarboxylate N-succinyltransferase: Cfla_0997.
Step 6: N-Succinyl-2-L-amino-6-oxoheptanedioate => N-Succinyl-LL-2,6-diaminoheptanedioate. N-Succinyl-LL-2,6-diaminoheptanedioate + 2-Oxoglutarate <=> N-Succinyl-2-L-amino-6-oxoheptanedioate + L-Glutamate (R04475, EC 2.6.1.17). Catalysed by acetylornithine/N-succinyldiaminopimelate aminotransferase: Cfla_1644; N-succinyldiaminopimelate aminotransferase: Cfla_1046.
Step 7: N-Succinyl-LL-2,6-diaminoheptanedioate => LL-2,6-Diaminoheptanedioate. N-Succinyl-LL-2,6-diaminoheptanedioate + H2O <=> Succinate + LL-2,6-Diaminoheptanedioate (R02734, EC 3.5.1.18). Catalysed by succinyl-diaminopimelate desuccinylase: Cfla_0998.
Step 8: LL-2,6-Diaminoheptanedioate <=> meso-2,6-Diaminoheptanedioate (R02735, EC 5.1.1.7). Catalysed by diaminopimelate epimerase: Cfla_1558.
Step 9: meso-2,6-Diaminoheptanedioate => L-Lysine. meso-2,6-Diaminoheptanedioate <=> L-Lysine + CO2 (R00451, EC 4.1.1.20). Catalysed by diaminopimelate decarboxylase: Cfla_1053.

## Methionine biosynthesis, aspartate => homoserine => methionine (module M00017, complete in this genome)
Step 1: L-Aspartate => 4-Phospho-L-aspartate. Reaction R00480 (Cfla_3119), as in step 1 of module M00016.
Step 2: 4-Phospho-L-aspartate => L-Aspartate 4-semialdehyde. Reaction R02291 (Cfla_3118), as in step 2 of module M00016.
Step 3: L-Aspartate 4-semialdehyde => L-Homoserine. L-Homoserine + NAD+ <=> L-Aspartate 4-semialdehyde + NADH + H+ (R01773, EC 1.1.1.3). Catalysed by homoserine dehydrogenase: Cfla_1055. Alternatively: L-Homoserine + NADP+ <=> L-Aspartate 4-semialdehyde + NADPH + H+ (R01775, EC 1.1.1.3). Catalysed by homoserine dehydrogenase: Cfla_1055.
Step 4: L-Homoserine => O-Succinyl-L-homoserine. Succinyl-CoA + L-Homoserine <=> CoA + O-Succinyl-L-homoserine (R01777, EC 2.3.1.46). Catalysed by homoserine O-acetyltransferase/O-succinyltransferase: Cfla_0609.
Step 5: O-Succinyl-L-homoserine => L-Cystathionine. O-Succinyl-L-homoserine + L-Cysteine <=> L-Cystathionine + Succinate (R03260, EC 2.5.1.48). Catalysed by cystathionine gamma-synthase: Cfla_0937, Cfla_2311.
Step 6: From the product of step 3: L-Homoserine => O-Phospho-L-homoserine. ATP + L-Homoserine <=> ADP + O-Phospho-L-homoserine (R01771, EC 2.7.1.39). Catalysed by homoserine kinase: Cfla_1057.
Step 7: O-Phospho-L-homoserine => L-Cystathionine. Reaction R13363. No gene is listed for this step.
Step 8: L-Cystathionine => L-Homocysteine. L-Cystathionine + H2O <=> L-Homocysteine + Ammonia + Pyruvate (R01286, EC 4.4.1.13). Catalysed by cysteine-S-conjugate beta-lyase: Cfla_0099.
Step 9: L-Homocysteine => L-Methionine. 5-Methyltetrahydropteroyltri-L-glutamate + L-Homocysteine <=> Tetrahydropteroyltri-L-glutamate + L-Methionine (R04405, EC 2.1.1.14). Catalysed by 5-methyltetrahydropteroyltriglutamate--homocysteine methyltransferase: Cfla_0105.

## Histidine biosynthesis, PRPP => histidine (module M00026, complete in this genome)
Step 1: 5-Phospho-alpha-D-ribose 1-diphosphate => 1-(5-Phospho-D-ribosyl)-ATP. 1-(5-Phospho-D-ribosyl)-ATP + Diphosphate <=> ATP + 5-Phospho-alpha-D-ribose 1-diphosphate (R01071, EC 2.4.2.17). Catalysed by ATP phosphoribosyltransferase: Cfla_1863.
Step 2: 1-(5-Phospho-D-ribosyl)-ATP => Phosphoribosyl-AMP. 1-(5-Phospho-D-ribosyl)-ATP + H2O <=> Phosphoribosyl-AMP + Diphosphate (R04035, EC 3.6.1.31). Catalysed by phosphoribosyl-ATP pyrophosphohydrolase: Cfla_1862.
Step 3: Phosphoribosyl-AMP => 5-(5-Phospho-D-ribosylaminoformimino)-1-(5-phosphoribosyl)-imidazole-4-carboxamide. Phosphoribosyl-AMP + H2O <=> 5-(5-Phospho-D-ribosylaminoformimino)-1-(5-phosphoribosyl)-imidazole-4-carboxamide (R04037, EC 3.5.4.19). Catalysed by phosphoribosyl-AMP cyclohydrolase: Cfla_1993.
Step 4: 5-(5-Phospho-D-ribosylaminoformimino)-1-(5-phosphoribosyl)-imidazole-4-carboxamide <=> N-(5'-Phospho-D-1'-ribulosylformimino)-5-amino-1-(5''-phospho-D-ribosyl)-4-imidazolecarboxamide (R04640, EC 5.3.1.16). Catalysed by phosphoribosyl isomerase A: Cfla_1617.
Step 5: N-(5'-Phospho-D-1'-ribulosylformimino)-5-amino-1-(5''-phospho-D-ribosyl)-4-imidazolecarboxamide => D-erythro-1-(Imidazol-4-yl)glycerol 3-phosphate. N-(5'-Phospho-D-1'-ribulosylformimino)-5-amino-1-(5''-phospho-D-ribosyl)-4-imidazolecarboxamide + L-Glutamine <=> D-erythro-1-(Imidazol-4-yl)glycerol 3-phosphate + 1-(5'-Phosphoribosyl)-5-amino-4-imidazolecarboxamide + L-Glutamate (R04558, EC 4.3.2.10). Catalysed by imidazole glycerol-phosphate synthase subunit HisF: Cfla_1997; imidazole glycerol-phosphate synthase subunit HisH: Cfla_1616.
Step 6: D-erythro-1-(Imidazol-4-yl)glycerol 3-phosphate => 3-(Imidazol-4-yl)-2-oxopropyl phosphate. D-erythro-1-(Imidazol-4-yl)glycerol 3-phosphate <=> 3-(Imidazol-4-yl)-2-oxopropyl phosphate + H2O (R03457, EC 4.2.1.19). Catalysed by imidazoleglycerol-phosphate dehydratase: Cfla_1614.
Step 7: 3-(Imidazol-4-yl)-2-oxopropyl phosphate => L-Histidinol phosphate. L-Histidinol phosphate + 2-Oxoglutarate <=> 3-(Imidazol-4-yl)-2-oxopropyl phosphate + L-Glutamate (R03243, EC 2.6.1.9). Catalysed by histidinol-phosphate aminotransferase: Cfla_1613, Cfla_3395.
Step 8: L-Histidinol phosphate => L-Histidinol. L-Histidinol phosphate + H2O <=> L-Histidinol + Orthophosphate (R03013, EC 3.1.3.15). Catalysed by histidinol-phosphatase: Cfla_1205.
Step 9: L-Histidinol => L-Histidinal. L-Histidinol + NAD+ <=> L-Histidinal + NADH + H+ (R03012, EC 1.1.1.23). Catalysed by histidinol dehydrogenase: Cfla_1611.
Step 10: L-Histidinal => L-Histidine. L-Histidinal + H2O + NAD+ <=> L-Histidine + NADH + H+ (R01163, EC 1.1.1.23). Catalysed by histidinol dehydrogenase: Cfla_1611.

## Glycolysis, core module involving three-carbon compounds (module M00002, complete in this genome)
Step 1: Glycerone phosphate <=> D-Glyceraldehyde 3-phosphate. D-Glyceraldehyde 3-phosphate <=> Glycerone phosphate (R01015, EC 5.3.1.1). Catalysed by triosephosphate isomerase (TIM): Cfla_1941.
Step 2: D-Glyceraldehyde 3-phosphate <=> 3-Phospho-D-glyceroyl phosphate. D-Glyceraldehyde 3-phosphate + Orthophosphate + NAD+ <=> 3-Phospho-D-glyceroyl phosphate + NADH + H+ (R01061, EC 1.2.1.12). Catalysed by glyceraldehyde 3-phosphate dehydrogenase (phosphorylating): Cfla_1943.
Step 3: 3-Phospho-D-glyceroyl phosphate <=> 3-Phospho-D-glycerate. ATP + 3-Phospho-D-glycerate <=> ADP + 3-Phospho-D-glyceroyl phosphate (R01512, EC 2.7.2.3). Catalysed by phosphoglycerate kinase: Cfla_1942.
Step 4: 3-Phospho-D-glycerate <=> 2-Phospho-D-glycerate. 2-Phospho-D-glycerate <=> 3-Phospho-D-glycerate (R01518, EC 5.4.2.11). Catalysed by 2,3-bisphosphoglycerate-dependent phosphoglycerate mutase: Cfla_0654.
Step 5: 2-Phospho-D-glycerate <=> Phosphoenolpyruvate. 2-Phospho-D-glycerate <=> Phosphoenolpyruvate + H2O (R00658, EC 4.2.1.11). Catalysed by enolase 1/2/3: Cfla_0907.
Step 6: Phosphoenolpyruvate => Pyruvate. ATP + Pyruvate <=> ADP + Phosphoenolpyruvate (R00200, EC 2.7.1.40). Catalysed by pyruvate kinase: Cfla_1980.

## Ornithine biosynthesis, glutamate => ornithine (module M00028, complete in this genome)
Step 1: L-Glutamate => N-Acetyl-L-glutamate. Acetyl-CoA + L-Glutamate <=> CoA + N-Acetyl-L-glutamate (R00259, EC 2.3.1.1). Catalysed by amino-acid N-acetyltransferase: Cfla_0562; glutamate N-acetyltransferase / amino-acid N-acetyltransferase: Cfla_1642; N-acetylglutamate synthase: Cfla_1114.
Step 2: N-Acetyl-L-glutamate => N-Acetyl-L-glutamate 5-phosphate. ATP + N-Acetyl-L-glutamate <=> ADP + N-Acetyl-L-glutamate 5-phosphate (R02649, EC 2.7.2.8). Catalysed by acetylglutamate kinase: Cfla_1643.
Step 3: N-Acetyl-L-glutamate 5-phosphate => N-Acetyl-L-glutamate 5-semialdehyde. N-Acetyl-L-glutamate 5-semialdehyde + Orthophosphate + NADP+ <=> N-Acetyl-L-glutamate 5-phosphate + NADPH + H+ (R03443, EC 1.2.1.38). Catalysed by N-acetyl-gamma-glutamyl-phosphate reductase: Cfla_1641.
Step 4: N-Acetyl-L-glutamate 5-semialdehyde => N-Acetylornithine. N-Acetylornithine + 2-Oxoglutarate <=> N-Acetyl-L-glutamate 5-semialdehyde + L-Glutamate (R02283, EC 2.6.1.11). Catalysed by acetylornithine/N-succinyldiaminopimelate aminotransferase: Cfla_1644.
Step 5: N-Acetylornithine => L-Ornithine. N-Acetylornithine + L-Glutamate <=> L-Ornithine + N-Acetyl-L-glutamate (R02282, EC 2.3.1.35). Catalysed by glutamate N-acetyltransferase / amino-acid N-acetyltransferase: Cfla_1642.

## Pentose phosphate pathway, non-oxidative phase, fructose-6P => ribose-5P (module M00007, complete in this genome)
Step 1: D-Fructose 6-phosphate + D-Glyceraldehyde 3-phosphate <=> D-Erythrose 4-phosphate + D-Xylulose 5-phosphate (R01067, EC 2.2.1.1). Catalysed by transketolase: Cfla_1934.
Step 2: D-Erythrose 4-phosphate + D-Fructose 6-phosphate <=> Sedoheptulose 7-phosphate + D-Glyceraldehyde 3-phosphate. Sedoheptulose 7-phosphate + D-Glyceraldehyde 3-phosphate <=> D-Erythrose 4-phosphate + D-Fructose 6-phosphate (R08575, EC 2.2.1.2). Catalysed by transaldolase: Cfla_1935, Cfla_3603.
Step 3: Sedoheptulose 7-phosphate + D-Glyceraldehyde 3-phosphate <=> D-Ribose 5-phosphate + D-Xylulose 5-phosphate (R01641, EC 2.2.1.1). Catalysed by transketolase: Cfla_1934.
Step 4: D-Xylulose 5-phosphate <=> D-Ribulose 5-phosphate. D-Ribulose 5-phosphate <=> D-Xylulose 5-phosphate (R01529, EC 5.1.3.1). Catalysed by ribulose-phosphate 3-epimerase: Cfla_1857.
Step 5: D-Ribulose 5-phosphate <=> D-Ribose 5-phosphate. D-Ribose 5-phosphate <=> D-Ribulose 5-phosphate (R01056, EC 5.3.1.6). Catalysed by ribose 5-phosphate isomerase B: Cfla_0185, Cfla_1375.

## Serine biosynthesis, glycerate-3P => serine (module M00020, complete in this genome)
Step 1: 3-Phospho-D-glycerate <=> 3-Phosphonooxypyruvate. 3-Phospho-D-glycerate + NAD+ <=> 3-Phosphonooxypyruvate + NADH + H+ (R01513, EC 1.1.1.95). Catalysed by D-3-phosphoglycerate dehydrogenase / 2-oxoglutarate reductase: Cfla_1571.
Step 2: 3-Phosphonooxypyruvate <=> O-Phospho-L-serine. O-Phospho-L-serine + 2-Oxoglutarate <=> 3-Phosphonooxypyruvate + L-Glutamate (R04173, EC 2.6.1.52). Catalysed by phosphoserine aminotransferase: Cfla_0771.
Step 3: O-Phospho-L-serine => L-Serine. O-Phospho-L-serine + H2O <=> L-Serine + Orthophosphate (R00582, EC 3.1.3.3). Catalysed by phosphoserine phosphatase: Cfla_1689.

## Citrate cycle, first carbon oxidation, oxaloacetate => 2-oxoglutarate (module M00010, complete in this genome)
Step 1: Oxaloacetate + Acetyl-CoA => Citrate. Citrate + CoA <=> Acetyl-CoA + H2O + Oxaloacetate (R00351, EC 2.3.3.1). Catalysed by citrate synthase: Cfla_0995.
Step 2: Citrate => Isocitrate. Citrate <=> cis-Aconitate + H2O (R01325, EC 4.2.1.3). Catalysed by aconitate hydratase: Cfla_1712. Then: Isocitrate <=> cis-Aconitate + H2O (R01900, EC 4.2.1.3). Catalysed by aconitate hydratase: Cfla_1712. Alternatively: Citrate <=> Isocitrate (R01324, EC 4.2.1.3). Catalysed by aconitate hydratase: Cfla_1712.
Step 3: Isocitrate => 2-Oxoglutarate. Isocitrate + NADP+ <=> Oxalosuccinate + NADPH + H+ (R01899, EC 1.1.1.42). Catalysed by isocitrate dehydrogenase: Cfla_2528. Then: Oxalosuccinate <=> 2-Oxoglutarate + CO2 (R00268, EC 1.1.1.42). Catalysed by isocitrate dehydrogenase: Cfla_2528. Alternatively: Isocitrate + NADP+ <=> 2-Oxoglutarate + CO2 + NADPH + H+ (R00267, EC 1.1.1.42). Catalysed by isocitrate dehydrogenase: Cfla_2528.

## Proline biosynthesis, glutamate => proline (module M00015, complete in this genome)
Step 1: L-Glutamate => L-Glutamyl 5-phosphate. ATP + L-Glutamate <=> ADP + L-Glutamyl 5-phosphate (R00239, EC 2.7.2.11). Catalysed by glutamate 5-kinase: Cfla_2280.
Step 2: L-Glutamyl 5-phosphate => L-Glutamate 5-semialdehyde. L-Glutamate 5-semialdehyde + Orthophosphate + NADP+ <=> L-Glutamyl 5-phosphate + NADPH + H+ (R03313, EC 1.2.1.41). Catalysed by glutamate-5-semialdehyde dehydrogenase: Cfla_2279.
Step 3: L-Glutamate 5-semialdehyde => (S)-1-Pyrroline-5-carboxylate. L-Glutamate 5-semialdehyde <=> (S)-1-Pyrroline-5-carboxylate + H2O (R03314). Non-enzymatic.
Step 4: (S)-1-Pyrroline-5-carboxylate => L-Proline. L-Proline + NADP+ <=> (S)-1-Pyrroline-5-carboxylate + NADPH + H+ (R01251, EC 1.5.1.2). Catalysed by pyrroline-5-carboxylate reductase: Cfla_2757.

## Arginine biosynthesis, ornithine => arginine (module M00844, complete in this genome)
Step 1: Carbamoyl phosphate + L-Ornithine => L-Citrulline. Carbamoyl phosphate + L-Ornithine <=> Orthophosphate + L-Citrulline (R01398, EC 2.1.3.3). Catalysed by ornithine carbamoyltransferase: Cfla_1645.
Step 2: L-Citrulline + L-Aspartate => N-(L-Arginino)succinate. ATP + L-Citrulline + L-Aspartate <=> AMP + Diphosphate + N-(L-Arginino)succinate (R01954, EC 6.3.4.5). Catalysed by argininosuccinate synthase: Cfla_1647.
Step 3: N-(L-Arginino)succinate => L-Arginine + Fumarate. N-(L-Arginino)succinate <=> Fumarate + L-Arginine (R01086, EC 4.3.2.1). Catalysed by argininosuccinate lyase: Cfla_1648.

## Cysteine biosynthesis, serine => cysteine (module M00021, complete in this genome)
Step 1: L-Serine => O-Acetyl-L-serine. L-Serine + Acetyl-CoA <=> O-Acetyl-L-serine + CoA (R00586, EC 2.3.1.30). Catalysed by serine O-acetyltransferase: Cfla_1389.
Step 2: O-Acetyl-L-serine + Hydrogen sulfide => L-Cysteine. O-Acetyl-L-serine + Hydrogen sulfide <=> L-Cysteine + Acetate (R00897, EC 2.5.1.47). Catalysed by cysteine synthase: Cfla_1390.

## Shikimate pathway, phosphoenolpyruvate + erythrose-4P => chorismate (module M00022, partly present)
Step 1: Phosphoenolpyruvate + D-Erythrose 4-phosphate => 2-Dehydro-3-deoxy-D-arabino-heptonate 7-phosphate. Phosphoenolpyruvate + D-Erythrose 4-phosphate + H2O <=> 2-Dehydro-3-deoxy-D-arabino-heptonate 7-phosphate + Orthophosphate (R01826, EC 2.5.1.54). Catalysed by 3-deoxy-7-phosphoheptulonate synthase: Cfla_2065.
Step 2: 2-Dehydro-3-deoxy-D-arabino-heptonate 7-phosphate => 3-Dehydroquinate. 2-Dehydro-3-deoxy-D-arabino-heptonate 7-phosphate <=> 3-Dehydroquinate + Orthophosphate (R03083, EC 4.2.3.4). Catalysed by 3-dehydroquinate synthase: Cfla_1835.
Step 3: 3-Dehydroquinate => 3-Dehydroshikimate. 3-Dehydroquinate <=> 3-Dehydroshikimate + H2O (R03084, EC 4.2.1.10). Catalysed by 3-dehydroquinate dehydratase I: Cfla_3464.
Step 4: 3-Dehydroshikimate => Shikimate. Reaction R02413. No gene is listed for this step.
Step 5: Shikimate => Shikimate 3-phosphate. ATP + Shikimate <=> ADP + Shikimate 3-phosphate (R02412, EC 2.7.1.71). Catalysed by shikimate kinase: Cfla_1834.
Step 6: Shikimate 3-phosphate => 5-O-(1-Carboxyvinyl)-3-phosphoshikimate. Phosphoenolpyruvate + Shikimate 3-phosphate <=> Orthophosphate + 5-O-(1-Carboxyvinyl)-3-phosphoshikimate (R03460, EC 2.5.1.19). Catalysed by 3-phosphoshikimate 1-carboxyvinyltransferase: Cfla_1207.
Step 7: 5-O-(1-Carboxyvinyl)-3-phosphoshikimate => Chorismate. 5-O-(1-Carboxyvinyl)-3-phosphoshikimate <=> Chorismate + Orthophosphate (R01714, EC 4.2.3.5). Catalysed by chorismate synthase: Cfla_1833.

## Tryptophan biosynthesis, chorismate => tryptophan (module M00023, partly present)
Step 1: Chorismate => Anthranilate. Chorismate + Ammonia <=> Anthranilate + Pyruvate + H2O (R00985, EC 4.1.3.27). Catalysed by anthranilate synthase component I: Cfla_1992. Alternatively: Chorismate + L-Glutamine <=> Anthranilate + Pyruvate + L-Glutamate (R00986, EC 4.1.3.27). Catalysed by anthranilate synthase component I: Cfla_1992.
Step 2: Anthranilate => N-(5-Phospho-D-ribosyl)anthranilate. N-(5-Phospho-D-ribosyl)anthranilate + Diphosphate <=> Anthranilate + 5-Phospho-alpha-D-ribose 1-diphosphate (R01073, EC 2.4.2.18). Catalysed by anthranilate phosphoribosyltransferase: Cfla_2073.
Step 3: N-(5-Phospho-D-ribosyl)anthranilate <=> 1-(2-Carboxyphenylamino)-1-deoxy-D-ribulose 5-phosphate (R03509, EC 5.3.1.24). Catalysed by phosphoribosyl isomerase A: Cfla_1617.
Step 4: 1-(2-Carboxyphenylamino)-1-deoxy-D-ribulose 5-phosphate => Indoleglycerol phosphate. 1-(2-Carboxyphenylamino)-1-deoxy-D-ribulose 5-phosphate <=> Indoleglycerol phosphate + CO2 + H2O (R03508, EC 4.1.1.48). Catalysed by indole-3-glycerol phosphate synthase: Cfla_1986.
Step 5: Indoleglycerol phosphate => L-Tryptophan. L-Serine + Indoleglycerol phosphate <=> L-Tryptophan + D-Glyceraldehyde 3-phosphate + H2O (R02722, EC 4.2.1.20). Catalysed by tryptophan synthase alpha chain: Cfla_1984; tryptophan synthase beta chain: Cfla_1985; tryptophan synthase beta chain: Cfla_1633.

## Phenylalanine biosynthesis, chorismate => phenylpyruvate => phenylalanine (module M00024, partly present)
Step 1: Chorismate <=> Prephenate (R01715, EC 5.4.99.5). Catalysed by chorismate mutase: Cfla_1396.
Step 2: Prephenate => Phenylpyruvate. Prephenate <=> Phenylpyruvate + H2O + CO2 (R01373, EC 4.2.1.51). Catalysed by prephenate dehydratase: Cfla_3187.
Step 3: Phenylpyruvate => L-Phenylalanine. L-Phenylalanine + 2-Oxoglutarate <=> Phenylpyruvate + L-Glutamate (R00694, EC 2.6.1.1, 2.6.1.9). Catalysed by aspartate aminotransferase: Cfla_2679; histidinol-phosphate aminotransferase: Cfla_1613, Cfla_3395.

## Tyrosine biosynthesis, chorismate => HPP => tyrosine (module M00025, partly present)
Step 1: Chorismate => Prephenate. Reaction R01715 (Cfla_1396), as in step 1 of module M00024.
Step 2: Prephenate => 3-(4-Hydroxyphenyl)pyruvate. Prephenate + NAD+ <=> 3-(4-Hydroxyphenyl)pyruvate + CO2 + NADH + H+ (R01728, EC 1.3.1.12). Catalysed by prephenate dehydrogenase: Cfla_1927.
Step 3: 3-(4-Hydroxyphenyl)pyruvate => L-Tyrosine. L-Tyrosine + 2-Oxoglutarate <=> 3-(4-Hydroxyphenyl)pyruvate + L-Glutamate (R00734, EC 2.6.1.1, 2.6.1.9). Catalysed by aspartate aminotransferase: Cfla_2679; histidinol-phosphate aminotransferase: Cfla_1613, Cfla_3395.

## Isoleucine biosynthesis, pyruvate => 2-oxobutanoate (module M00535, partly present)
Step 1: Pyruvate => (R)-2-Methylmalate. Reaction R07399. No gene is listed for this step.
Step 2: (R)-2-Methylmalate => 2-Methylmaleate. (R)-2-Methylmalate <=> 2-Methylmaleate + H2O (R03896, EC 4.2.1.35). Catalysed by 3-isopropylmalate/(R)-2-methylmalate dehydratase large subunit: Cfla_2316; 3-isopropylmalate/(R)-2-methylmalate dehydratase small subunit: Cfla_2315.
Step 3: 2-Methylmaleate => D-erythro-3-Methylmalate. 2-Methylmaleate + H2O <=> D-erythro-3-Methylmalate (R03898, EC 4.2.1.35). Catalysed by 3-isopropylmalate/(R)-2-methylmalate dehydratase large subunit: Cfla_2316; 3-isopropylmalate/(R)-2-methylmalate dehydratase small subunit: Cfla_2315.
Step 4: D-erythro-3-Methylmalate => 2-Oxobutanoate. 2-Oxobutanoate + CO2 + NADH + H+ <=> D-erythro-3-Methylmalate + NAD+ (R00994, EC 1.1.1.85). Catalysed by 3-isopropylmalate dehydrogenase: Cfla_1167.

## Cysteine biosynthesis, methionine => cysteine (module M00609, partly present)
Step 1: L-Methionine => S-Adenosyl-L-methionine. Orthophosphate + Diphosphate + S-Adenosyl-L-methionine <=> ATP + L-Methionine + H2O (R00177, EC 2.5.1.6). Catalysed by S-adenosylmethionine synthetase: Cfla_1853.
Step 2: S-Adenosyl-L-methionine => S-Adenosyl-L-homocysteine. Reaction R10404. No gene is listed for this step.
Step 3: S-Adenosyl-L-homocysteine => S-Ribosyl-L-homocysteine. S-Adenosyl-L-homocysteine + H2O <=> S-Ribosyl-L-homocysteine + Adenine (R00194, EC 3.2.2.9). Catalysed by adenosylhomocysteine nucleosidase: Cfla_1299.
Step 4: S-Ribosyl-L-homocysteine => L-Homocysteine. S-Ribosyl-L-homocysteine <=> (S)-4,5-Dihydroxypentane-2,3-dione + L-Homocysteine (R01291, EC 4.4.1.21). Catalysed by S-ribosylhomocysteine lyase: Cfla_1300.
Step 5: L-Homocysteine => L-Cystathionine. Reaction R10305. No gene is listed for this step.
Step 6: L-Cystathionine => L-Cysteine. Reaction R01001. No gene is listed for this step.

## Formaldehyde assimilation, ribulose monophosphate pathway (module M00345, partly present)
Step 1: D-Ribulose 5-phosphate + Formaldehyde <=> D-arabino-Hex-3-ulose 6-phosphate. Reaction R05338. No gene is listed for this step.
Step 2: D-arabino-Hex-3-ulose 6-phosphate <=> D-Fructose 6-phosphate. Reaction R05339. No gene is listed for this step.
Step 3: D-Fructose 6-phosphate <=> D-Fructose 1,6-bisphosphate. ATP + D-Fructose 6-phosphate <=> ADP + D-Fructose 1,6-bisphosphate (R00756, EC 2.7.1.11). Catalysed by ATP-dependent phosphofructokinase / diphosphate-dependent phosphofructokinase: Cfla_1961, Cfla_3475.
Step 4: D-Fructose 1,6-bisphosphate <=> D-Glyceraldehyde 3-phosphate. D-Fructose 1,6-bisphosphate <=> Glycerone phosphate + D-Glyceraldehyde 3-phosphate (R01068, EC 4.1.2.13). Catalysed by fructose-bisphosphate aldolase, class II: Cfla_2968.

## Further reactions
- L-Threonine => 2-Oxobutanoate. L-Threonine <=> 2-Oxobutanoate + Ammonia (R00996, EC 4.3.1.19). Catalysed by threonine dehydratase: Cfla_0939.
- O-Phospho-L-homoserine => L-Threonine. O-Phospho-L-homoserine + H2O <=> L-Threonine + Orthophosphate (R01466, EC 4.2.3.1). Catalysed by threonine synthase: Cfla_1056.
- L-Arogenate => L-Phenylalanine. L-Arogenate <=> L-Phenylalanine + H2O + CO2 (R00691, EC 4.2.1.51). Catalysed by prephenate dehydratase: Cfla_3187.
- L-Serine + L-Homocysteine => L-Cystathionine. L-Serine + L-Homocysteine <=> L-Cystathionine + H2O (R01290, EC 4.2.1.22). Catalysed by cystathionine beta-synthase: Cfla_0925.
- D-Ribose 5-phosphate => 5-Phospho-alpha-D-ribose 1-diphosphate. ATP + D-Ribose 5-phosphate <=> AMP + 5-Phospho-alpha-D-ribose 1-diphosphate (R01049, EC 2.7.6.1). Catalysed by ribose-phosphate pyrophosphokinase: Cfla_0881.
- 3-Methyl-2-oxobutanoic acid => alpha-Isopropylmalate. alpha-Isopropylmalate + CoA <=> Acetyl-CoA + 3-Methyl-2-oxobutanoic acid + H2O (R01213, EC 2.3.3.13). Catalysed by 2-isopropylmalate synthase: Cfla_1170, Cfla_2190.
- alpha-Isopropylmalate => (2R,3S)-3-Isopropylmalate. (2R,3S)-3-Isopropylmalate <=> alpha-Isopropylmalate (R10170, EC 4.2.1.33). Catalysed by 3-isopropylmalate/(R)-2-methylmalate dehydratase large subunit: Cfla_2316; 3-isopropylmalate/(R)-2-methylmalate dehydratase small subunit: Cfla_2315.
- (2R,3S)-3-Isopropylmalate => 4-Methyl-2-oxopentanoate. (2R,3S)-3-Isopropylmalate + NAD+ <=> 4-Methyl-2-oxopentanoate + CO2 + NADH + H+ (R10052, EC 1.1.1.85). Catalysed by 3-isopropylmalate dehydrogenase: Cfla_1167.
- L-Aspartate <=> Oxaloacetate. L-Aspartate + 2-Oxoglutarate <=> Oxaloacetate + L-Glutamate (R00355, EC 2.6.1.1). Catalysed by aspartate aminotransferase: Cfla_2679.
- L-Glutamate => L-Glutamine. ATP + L-Glutamate + Ammonia <=> ADP + Orthophosphate + L-Glutamine (R00253, EC 6.3.1.2). Catalysed by glutamine synthetase: Cfla_2112, Cfla_2119.
- L-Glutamine => L-Glutamate. 2 L-Glutamate + NADP+ <=> L-Glutamine + 2-Oxoglutarate + NADPH + H+ (R00114, EC 1.4.1.13). Catalysed by glutamate synthase (NADPH) large chain: Cfla_1982; glutamate synthase (NADPH) small chain: Cfla_1981, Cfla_2426.
- L-Threonine <=> Glycine. L-Threonine <=> Glycine + Acetaldehyde (R00751, EC 4.1.2.48). Catalysed by threonine aldolase: Cfla_1898.
- Glycine <=> L-Serine. 5,10-Methylenetetrahydrofolate + Glycine + H2O <=> Tetrahydrofolate + L-Serine (R00945, EC 2.1.2.1). Catalysed by glycine hydroxymethyltransferase: Cfla_2501.
- L-Serine => Pyruvate. L-Serine <=> Pyruvate + Ammonia (R00220, EC 4.3.1.19). Catalysed by threonine dehydratase: Cfla_0939.
- 2-Oxoglutarate <=> L-Glutamate. L-Alanine + 2-Oxoglutarate <=> Pyruvate + L-Glutamate (R00258, EC 2.6.1.2). Catalysed by alanine-synthesizing transaminase: Cfla_0691.
- (S)-1-Pyrroline-5-carboxylate => L-Proline. L-Proline + NAD+ <=> (S)-1-Pyrroline-5-carboxylate + NADH + H+ (R01248, EC 1.5.1.2). Catalysed by pyrroline-5-carboxylate reductase: Cfla_2757.
- O-Phospho-L-serine => L-Cysteine. O-Phospho-L-serine + Hydrogen sulfide <=> L-Cysteine + Orthophosphate (R07274, EC 2.5.1.47). Catalysed by cysteine synthase: Cfla_1390.
- L-Histidinol => L-Histidine. L-Histidinol + 2 NAD+ + H2O <=> L-Histidine + 2 NADH + 2 H+ (R01158, EC 1.1.1.23). Catalysed by histidinol dehydrogenase: Cfla_1611.
- L-Leucine <=> 4-Methyl-2-oxopentanoate. L-Leucine + 2-Oxoglutarate <=> 4-Methyl-2-oxopentanoate + L-Glutamate (R01090, EC 2.6.1.42). Catalysed by branched-chain amino acid aminotransferase: Cfla_1168, Cfla_1780, Cfla_3604.

## Modules complete in this genome
- Valine/isoleucine biosynthesis, pyruvate => valine / 2-oxobutanoate => isoleucine (M00019)
- Serine biosynthesis, glycerate-3P => serine (M00020)
- Cysteine biosynthesis, serine => cysteine (M00021)
- Histidine biosynthesis, PRPP => histidine (M00026)
- Ornithine biosynthesis, glutamate => ornithine (M00028)
- Citrate cycle, first carbon oxidation, oxaloacetate => 2-oxoglutarate (M00010)
- Glycolysis, core module involving three-carbon compounds (M00002)
- PRPP biosynthesis, ribose-5P => PRPP (M00005)
- Pentose phosphate pathway, non-oxidative phase, fructose-6P => ribose-5P (M00007)
- Proline biosynthesis, glutamate => proline (M00015)
- Lysine biosynthesis, succinyl-DAP pathway, aspartate => lysine (M00016)
- Methionine biosynthesis, aspartate => homoserine => methionine (M00017)
- Threonine biosynthesis, aspartate => homoserine => threonine (M00018)
- Isoleucine biosynthesis, threonine => 2-oxobutanoate => isoleucine (M00570)
- Leucine biosynthesis, 2-oxoisovalerate => 2-oxoisocaproate (M00432)
- Arginine biosynthesis, ornithine => arginine (M00844)
